A KEGG organism pathway
Organism: Alcanivorax borkumensis (Prokaryotes > Bacteria > other Gammaproteobacteria > Alcanivorax)
Genes are placed on KEGG's reference pathway by orthology. The organism may not use every step.

Reaction sequence 1
1. Nitrate => Nitrite. Nitrite + Acceptor + H2O <=> Nitrate + Reduced acceptor (R00798, EC 1.7.99.-). Catalysed by nitrate reductase / nitrite oxidoreductase, alpha subunit: narG (ABO_0546); nitrate reductase / nitrite oxidoreductase, beta subunit: narH (ABO_0545); assimilatory nitrate reductase catalytic subunit: narB (ABO_1089); nitrate reductase gamma subunit: narI (ABO_0543). Alternatively: Nitrate + Hydroquinone <=> Nitrite + Quinone + H2O (R09497, EC 1.7.5.1). Catalysed by nitrate reductase / nitrite oxidoreductase, alpha subunit: narG; nitrate reductase / nitrite oxidoreductase, beta subunit: narH; nitrate reductase gamma subunit: narI.
2. Nitrite => Ammonia. Ammonia + 3 NAD+ + 2 H2O <=> Nitrite + 3 NADH + 3 H+ (R00787, EC 1.7.1.15, 1.7.1.4). Catalysed by nitrite reductase (NADH) large subunit: nirB (ABO_1086); nitrite reductase (NADH) small subunit: nirD (ABO_1087); nitrite reductase [NAD(P)H] large subunit: ABO_1088.

This pathway is Nitrogen cycle - Alcanivorax borkumensis.
KEGG pathway abo01310
Class: Pathway map

This map is essentially the same as map00910 Nitrogen metabolism, but an emphasis here is how chemical compounds are transformed as a biogeochemical cycle and how different microorganisms are involved in specific transformation processes represented by KEGG module M numbers. They include: nitrogen fixation of converting atmospheric nitrogen to ammonia by diazotrophs, such as Rhizobium and Klebsiella, nitrification or oxidation of ammonia to nitrite and nitrate by denitrifying bacteria, such as Nitrosospira, denitrification or reduction of nitrate ultimately to molecular nitrogen by denitrifying bacteria, such as Pseudomonas, dissimilatory nitrate reduction from nitrate to ammonia by many bacteria including Enterobacteria, and annamox or anaerobic ammonium oxidation for conversion of nitrite and ammonium ion directly to molecular nitrogen by certain Planctomycetota. In the nitrogen cycle, eukaryotes are involved only in the energy-consuming assimilatory nitrate reduction. More details of organism groups responsible for each transformation step can be viewed from Taxonomy mapping.

Modules complete in this genome
Dissimilatory nitrate reduction, nitrate => ammonia (M00530)
